Tryptophan metabolism in Staphylococcus aureus subsp aureus VRS8
Subsystem of AGORA2 Staphylococcus aureus subsp aureus VRS8, a genome-scale metabolic model of Staphylococcus aureus subsp aureus VRS8, version 2.01. It holds 9 reactions and 14 genes.

1. Acetyl Coenzyme A C-Acetyltransferase, EC 2.3.1.9
   2 Acetyl-CoA <=> Acetoacetyl-CoA + CoA  (cytosol)
   Genes: (MQO_RS06570 or MQO_RS08205 or MQO_RS07180) or (MQO_RS07180 or MQO_RS08205)
   Rhea 21039; KEGG R00238; MetaNetX MNXR95194

2. anthranilate synthase, EC 4.1.3.27
   chorismate + L-glutamine => anthranilate + L-glutamate + H+ + Pyruvate  (cytosol)
   Genes: 1116221.3.1223_1.peg or 1116221.3.1224_2.peg
   MetaNetX MNXR32743

3. anthranilate phosphoribosyltransferase, EC 2.4.2.18
   anthranilate + 5-Phospho-alpha-D-ribose 1-diphosphate => Diphosphate + N-(5-Phospho-D-ribosyl)anthranilate  (cytosol)
   Genes: 1116221.3.1225_5.peg
   MetaNetX MNXR68365

4. phosphoribosylanthranilate isomerase, EC 5.3.1.24
   N-(5-Phospho-D-ribosyl)anthranilate <=> 1-(2-Carboxyphenylamino)-1-deoxy-D-ribulose 5-phosphate  (cytosol)
   Genes: 1116221.3.1227_6.peg
   MetaNetX MNXR4422

5. indole-3-glycerol-phosphate synthase, EC 4.1.1.48
   1-(2-Carboxyphenylamino)-1-deoxy-D-ribulose 5-phosphate + H+ => C-(3-Indolyl)-glycerol 3-phosphate + CO2 + H2O  (cytosol)
   Genes: 1116221.3.1226_9.peg
   MetaNetX MNXR3091

6. tryptophan synthase (indoleglycerol phosphate), EC 4.2.1.20
   C-(3-Indolyl)-glycerol 3-phosphate + L-serine => Glyceraldehyde 3-phosphate + H2O + L-tryptophan  (cytosol)
   Genes: 1116221.3.1228_11.peg or 1116221.3.1229_10.peg
   MetaNetX MNXR7565

7. (1S,2R)-1-C-(indol-3-yl)glycerol 3-phosphate, EC 4.2.1.20
   C-(3-Indolyl)-glycerol 3-phosphate <=> Glyceraldehyde 3-phosphate + Indole  (cytosol)
   Genes: MQO_RS11725 and MQO_RS11720
   MetaNetX MNXR9546

8. tryptophan synthase (indole), EC 4.2.1.122, 4.2.1.20
   Indole + L-serine => H2O + L-tryptophan  (cytosol)
   Genes: MQO_RS11725 and MQO_RS11720

9. anthranilate synthase 2, EC 4.1.3.27
   chorismate + Ammonium => anthranilate + H2O + H+ + Pyruvate  (cytosol)
   Genes: MQO_RS11700 and MQO_RS11695
   MetaNetX MNXR81688

Genes: MQO_RS06570, MQO_RS08205, MQO_RS07180, 1116221.3.1225_5.peg, 1116221.3.1223_1.peg, 1116221.3.1224_2.peg, MQO_RS11700, MQO_RS11695, 1116221.3.1226_9.peg, 1116221.3.1227_6.peg, 1116221.3.1228_11.peg, 1116221.3.1229_10.peg, MQO_RS11725, MQO_RS11720